One subsystem of MJR8396C (wtscott31/megasphaera-mjr8396c-gem), a genome-scale metabolic model of an organism or community that the file does not name: 22 reactions and 2 genes.

- CoA + 3-Oxoadipyl-CoA → Acetyl-CoA + Succinyl-CoA in the cytosol. Succinyl-CoA:acetyl-CoA C-acyltransferase (EC 2.3.1.16, 2.3.1.9), encoded by KQ958188_1_35 or KQ958188_1_36. KEGG R00829; MetaNetX MNXR94967.
- 2 Acetyl-CoA ⇌ CoA + Acetoacetyl-CoA in the cytosol. Acetyl-CoA:acetyl-CoA C-acetyltransferase (EC 2.3.1.16, 2.3.1.9), encoded by KQ958188_1_35 or KQ958188_1_36. KEGG R00238; MetaNetX MNXR95194.
- Acetyl-CoA + Propionyl-CoA ⇌ CoA + 2-Methylacetoacetyl-CoA in the cytosol. acetyl-CoA:propanoyl-CoA 2-C-acetyltransferase (EC 2.3.1.16, 2.3.1.9), encoded by KQ958188_1_35 or KQ958188_1_36. KEGG R00927; MetaNetX MNXR95195.
- Acetyl-CoA + Butyryl-CoA ⇌ CoA + 3-Oxohexanoyl-CoA in the cytosol. butanoyl-CoA:acetyl-CoA C-butanoyltransferase (EC 2.3.1.16, 2.3.1.9), encoded by KQ958188_1_35 or KQ958188_1_36. KEGG R01177; MetaNetX MNXR95196.
- Acetyl-CoA + Octanoyl-CoA ⇌ CoA + 3-Oxodecanoyl-CoA in the cytosol. Octanoyl-CoA:acetyl-CoA C-acyltransferase (EC 2.3.1.16, 2.3.1.9), encoded by KQ958188_1_35 or KQ958188_1_36. KEGG R03778; MetaNetX MNXR95198.
- Acetyl-CoA + Myristoyl-CoA ⇌ CoA + 3-Oxopalmitoyl-CoA in the cytosol. myristoyl-CoA:acetylCoA C-myristoyltransferase (EC 2.3.1.16, 2.3.1.9), encoded by KQ958188_1_35 or KQ958188_1_36. KEGG R03991; MetaNetX MNXR95203.
- Acetyl-CoA + Decanoyl-CoA ⇌ CoA + 3-Oxododecanoyl-CoA in the cytosol. Decanoyl-CoA:acetyl-CoA C-acyltransferase (EC 2.3.1.16, 2.3.1.9), encoded by KQ958188_1_35 or KQ958188_1_36. KEGG R04742; MetaNetX MNXR95200.
- Acetyl-CoA + Hexanoyl-CoA ⇌ CoA + 3-Oxooctanoyl-CoA in the cytosol. Hexanoyl-CoA:acetyl-CoA C-acyltransferase (EC 2.3.1.16, 2.3.1.9), encoded by KQ958188_1_35 or KQ958188_1_36. KEGG R04747; MetaNetX MNXR109092.
- CoA + Benzoyl acetyl-CoA ⇌ H+ + Acetyl-CoA + Benzoyl-CoA in the cytosol. rxn03796 (EC 2.3.1.16, 2.3.1.9), encoded by KQ958188_1_35 or KQ958188_1_36. KEGG R05506; MetaNetX MNXR109642.
- Acetyl-CoA + Acyl-CoA ⇌ CoA + 3-Oxoacyl-CoA in the cytosol. Acyl-CoA:acetyl-CoA C-acyltransferase (EC 2.3.1.16, 2.3.1.9), encoded by KQ958188_1_35 or KQ958188_1_36. KEGG R00391; MetaNetX MNXR100928.
- Acetyl-CoA + Lauroyl-CoA ⇌ CoA + 3-Oxotetradecanoyl-CoA in the cytosol. Lauroyl-CoA:acetyl-CoA C-acyltransferase (EC 2.3.1.16, 2.3.1.9), encoded by KQ958188_1_35 or KQ958188_1_36. KEGG R03858; MetaNetX MNXR95201.
- Acetyl-CoA + OPC6-CoA ⇌ CoA + 3-Oxo-OPC8-CoA in the cytosol. rxn07681 (EC 2.3.1.16, 2.3.1.9), encoded by KQ958188_1_35 or KQ958188_1_36. KEGG R07891; MetaNetX MNXR111474.
- Acetyl-CoA + OPC4-CoA ⇌ CoA + 3-Oxo-OPC6-CoA in the cytosol. rxn07685 (EC 2.3.1.16, 2.3.1.9), encoded by KQ958188_1_35 or KQ958188_1_36. KEGG R07895; MetaNetX MNXR111478.
- Acetyl-CoA + (+)-7-Isojasmonic acid CoA ⇌ CoA + 3-Oxo-OPC4-CoA in the cytosol. rxn07689 (EC 2.3.1.16, 2.3.1.9), encoded by KQ958188_1_35 or KQ958188_1_36. KEGG R07899; MetaNetX MNXR111482.
- Acetyl-CoA + (4Z,7Z,10Z,13Z,16Z,19Z)-Docosahexaenoyl-CoA ⇌ CoA + (6Z,9Z,12Z,15Z,18Z,21Z)-3-Oxotetracosahexa-6,9,12,15,18,21-enoyl-CoA in the cytosol. rxn07727 (EC 2.3.1.16, 2.3.1.9), encoded by KQ958188_1_35 or KQ958188_1_36. KEGG R07937; MetaNetX MNXR111520.
- Acetyl-CoA + (4Z,7Z,10Z,13Z,16Z)-Docosapentaenoyl-CoA ⇌ CoA + (6Z,9Z,12Z,15Z,18Z)-3-Oxotetracosapenta-6,9,12,15,18-enoyl-CoA in the cytosol. rxn07743 (EC 2.3.1.16, 2.3.1.9), encoded by KQ958188_1_35 or KQ958188_1_36. KEGG R07953; MetaNetX MNXR111536.
- CoA + 7-Methyl-3-oxo-6-octenoyl-CoA ⇌ Acetyl-CoA + 5-Methylhex-4-enoyl-CoA in the cytosol. 7-methyl-3-oxo-6-octenoyl-CoA:acetyl-CoA C-acyltransferase (EC 2.3.1.16, 2.3.1.9), encoded by KQ958188_1_35 or KQ958188_1_36. KEGG R08091; MetaNetX MNXR111670.
- CoA + 5-Methyl-3-oxo-4-hexenoyl-CoA ⇌ H+ + Acetyl-CoA + Dimethylacryloyl-CoA in the cytosol. 3-methylcrotonyl-CoA:acetyl-CoA C-acyltransferase (EC 2.3.1.16, 2.3.1.9), encoded by KQ958188_1_35 or KQ958188_1_36. KEGG R08095; MetaNetX MNXR111674.
- Isopentenyldiphosphate ⇌ DMAPP in the cytosol. Isopentenyl-diphosphate delta3-delta2-isomerase (EC 5.3.3.2), no gene assigned. KEGG R01123; MetaNetX MNXR100796.
- CoA + 3alpha,7alpha-Dihydroxy-5beta-24-oxocholestanoyl-CoA → Propionyl-CoA + Chenodeoxyglycocholoyl-CoA in the cytosol. acetyl-CoA C-acyltransferase, putative / 3-ketoacyl-CoA thiolase, putative (EC 2.3.1.16, 2.3.1.9), encoded by KQ958188_1_35 or KQ958188_1_36.
- CoA + 3-Oxostearoyl-CoA → H+ + Acetyl-CoA + Palmitoyl-CoA in the cytosol. 3-ketoacyl-CoA thiolase (EC 2.3.1.16, 2.3.1.9), encoded by KQ958188_1_35 or KQ958188_1_36.
- Isopentenyl phosphate ⇌ DMAP in the cytosol. Isopentenyl phosphate isomerase (EC 5.3.3.2), no gene assigned.

Genes: KQ958188_1_35, KQ958188_1_36

Subsystem: isoprene biosynthesis II (engineered)